Citrate cycle (TCA cycle) in Carnobacterium maltaromaticum
Subsystem of Carnobacterium_maltaromaticum_S42_bc37_testmultiplegenomes (TheMEMOLab/SalmonMicrobialGenomeAtlas_SMGA), a genome-scale metabolic model of Carnobacterium maltaromaticum. It holds 7 reactions and 12 genes.
The model file names no subsystems; reactions are grouped by the subsystem or pathway that their identifiers have in BiGG, VMH, KEGG or MetaCyc, so a group may be only a fragment of its pathway.

1. Pyruvate carbon dioxide ligase ADP forming, EC 6.4.1.1
   ATP + Pyruvate + Bicarbonate ⇌ ADP + Phosphate + H+ + Oxaloacetate  (cytosol)
   Genes: Carnobacterium_maltaromaticum_S42_bc37__testmultiplegenomes.RAST.CDS.3337 or Carnobacterium_maltaromaticum_S42_bc37__testmultiplegenomes.RAST.CDS.3338 or Carnobacterium_maltaromaticum_S42_bc37__testmultiplegenomes.RAST.CDS.1628

2. acetyl CoA oxaloacetate C acetyltransferase thioester hydrolysing, EC 2.3.3.1, 2.3.3.16, 2.3.3.3
   H2O + Acetyl-CoA + Oxaloacetate → H+ + Coenzyme A + Citrate  (cytosol)
   Genes: Carnobacterium_maltaromaticum_S42_bc37__testmultiplegenomes.RAST.CDS.1995 or Carnobacterium_maltaromaticum_S42_bc37__testmultiplegenomes.RAST.CDS.1996 or Carnobacterium_maltaromaticum_S42_bc37__testmultiplegenomes.RAST.CDS.1621

3. citrate hydro lyase cis aconitate forming, EC 4.2.1.3, 4.2.1.4
   Citrate ⇌ H2O + Cis-Aconitate  (cytosol)
   Genes: Carnobacterium_maltaromaticum_S42_bc37__testmultiplegenomes.RAST.CDS.1618 or Carnobacterium_maltaromaticum_S42_bc37__testmultiplegenomes.RAST.CDS.1619 or Carnobacterium_maltaromaticum_S42_bc37__testmultiplegenomes.RAST.CDS.1620

4. isocitrate hydro lyase cis aconitate forming, EC 4.2.1.3
   Isocitrate ⇌ H2O + Cis-Aconitate  (cytosol)
   Genes: Carnobacterium_maltaromaticum_S42_bc37__testmultiplegenomes.RAST.CDS.1618 or Carnobacterium_maltaromaticum_S42_bc37__testmultiplegenomes.RAST.CDS.1620 or Carnobacterium_maltaromaticum_S42_bc37__testmultiplegenomes.RAST.CDS.1619

5. S malate hydro lyase fumarate forming, EC 4.2.1.2
   L-Malate ⇌ H2O + Fumarate  (cytosol)
   Genes: Carnobacterium_maltaromaticum_S42_bc37__testmultiplegenomes.RAST.CDS.1266

6. Isocitrate NADP plus oxidoreductase, EC 1.1.1.42
   Nicotinamide adenine dinucleotide phosphate + Isocitrate ⇌ H+ + Nicotinamide adenine dinucleotide phosphate - reduced + Oxalatosuccinate(3-)  (cytosol)
   Genes: Carnobacterium_maltaromaticum_S42_bc37__testmultiplegenomes.RAST.CDS.1622 or Carnobacterium_maltaromaticum_S42_bc37__testmultiplegenomes.RAST.CDS.1623

7. oxalosuccinate carboxy lyase 2 oxoglutarate forming, EC 1.1.1.42, 4.1.1.-
   H+ + Oxalatosuccinate(3-) → CO2 + 2-Oxoglutarate  (cytosol)
   Genes: Carnobacterium_maltaromaticum_S42_bc37__testmultiplegenomes.RAST.CDS.1623 or Carnobacterium_maltaromaticum_S42_bc37__testmultiplegenomes.RAST.CDS.1622